One subsystem of CP026386 (sDiegoMart/coralme), a genome-scale metabolic model of an organism or community that the file does not name: 14 reactions and 17 genes.
The model file names no subsystems; reactions are grouped by the subsystem or pathway that their identifiers have in BiGG, VMH, KEGG or MetaCyc, so a group may be only a fragment of its pathway.

- ATP + 5-Phospho-alpha-D-ribose 1-diphosphate -> Diphosphate + 1-(5-Phosphoribosyl)-ATP in the cytosol. ATP phosphoribosyltransferase (EC 2.4.2.17), encoded by G_PA14_57800 [C3F42_11605] and G_PA14_65250 [C3F42_20645].
- H2O + 1-(5-Phosphoribosyl)-ATP -> H+ + Diphosphate + 1-(5-Phosphoribosyl)-AMP in the cytosol. Phosphoribosyl-ATP pyrophosphatase (EC 3.6.1.31), encoded by G_PA14_66950 [C3F42_20010].
- H2O + 1-(5-Phosphoribosyl)-AMP -> 1-(5-Phosphoribosyl)-5-[(5-phosphoribosylamino)methylideneamino]imidazole-4-carboxamide in the cytosol. Phosphoribosyl-AMP cyclohydrolase (EC 3.5.4.19), encoded by G_PA14_66940 [C3F42_20015].
- 1-(5-Phosphoribosyl)-5-[(5-phosphoribosylamino)methylideneamino]imidazole-4-carboxamide <-> 5-[(5-phospho-1-deoxyribulos-1-ylamino)methylideneamino]-1-(5-phosphoribosyl)imidazole-4-carboxamide in the cytosol. 1-(5-phosphoribosyl)-5-[(5-phosphoribosylamino)methylideneamino)imidazole-4-carboxamide isomerase (EC 5.3.1.16), encoded by G_PA14_67890 [C3F42_19345].
- L-Glutamine + 5-[(5-phospho-1-deoxyribulos-1-ylamino)methylideneamino]-1-(5-phosphoribosyl)imidazole-4-carboxamide -> L-Glutamate + H+ + 5-Amino-1-(5-Phospho-D-ribosyl)imidazole-4-carboxamide + D-erythro-1-(Imidazol-4-yl)glycerol 3-phosphate in the cytosol. Imidazole-glycerol-3-phosphate synthase (EC 2.4.2.-, 4.1.3.-), encoded by G_PA14_67880 [C3F42_19350] and G_PA14_67920 [C3F42_19335].
- D-erythro-1-(Imidazol-4-yl)glycerol 3-phosphate -> H2O + 3-(Imidazol-4-yl)-2-oxopropyl phosphate in the cytosol. Imidazoleglycerol-phosphate dehydratase (EC 4.2.1.19), encoded by G_PA14_67930 [C3F42_19330].
- L-Glutamate + 3-(Imidazol-4-yl)-2-oxopropyl phosphate -> 2-Oxoglutarate + L-Histidinol phosphate in the cytosol. Histidinol-phosphate transaminase (EC 2.6.1.9), encoded by G_PA14_57770 [C3F42_11595].
- H2O + L-Histidinol phosphate -> Phosphate + L-Histidinol in the cytosol. Histidinol-phosphatase (EC 3.1.3.15, 3.1.3.82, 3.1.3.83), encoded by G_PA14_00070 [C3F42_17155].
- H2O + 2 NAD+ + L-Histidinol -> 3 H+ + 2 NADH + L-Histidine in the cytosol. Histidinol dehydrogenase (EC 1.1.1.23), encoded by G_PA14_57780 [C3F42_11600].
- L-Histidine -> Ammonium + Urocanate in the cytosol. Histidase r (EC 4.3.1.3, 1.8.4.-), encoded by G_PA14_67260 [C3F42_01200] or G_PA14_67320 [C3F42_19910].
- H2O + Urocanate -> 4-Imidazolone-5-propanoate in the cytosol. Urocanase (EC 4.2.1.49), encoded by G_PA14_67350 [C3F42_19905].
- H2O + 4-Imidazolone-5-propanoate -> H+ + N-Formimidoyl-L-glutamate in the cytosol. Imidazolonepropionase (EC 3.5.2.-, 3.5.2.7), encoded by G_PA14_67250 [C3F42_19920].
- H2O + H+ + N-Formimidoyl-L-glutamate -> Ammonium + N-Formyl-L-glutamate in the cytosol. N formimino L glutamate inimohydrolase (EC 3.5.3.13), encoded by G_PA14_67440 [C3F42_19890].
- H2O + N-Formyl-L-glutamate -> L-Glutamate + Formate in the cytosol. N Formyl L glutamate amidohydrolase (EC 3.5.3.8), encoded by G_PA14_67240 [C3F42_19925].

Subsystem: Histidine metabolism